A KEGG organism pathway
Organism: Pseudomonas aeruginosa DK2 (Prokaryotes > Bacteria > other Gammaproteobacteria > Pseudomonas)
Genes are placed on KEGG's reference pathway by orthology. The organism may not use every step.

## Interactions and regulation (reference wiring, genes placed by orthology)
- PADK2_00895 [cheA]/PADK2_18435 [cheA] activates PADK2_00900 [cheY]/PADK2_18445 [cheY], PADK2_00870 [cheB]/PADK2_18430 [cheB] and PADK2_07525 [cheV] by phosphorylation.
- PADK2_00870 [cheB]/PADK2_18430 [cheB] activates and inhibits PADK2_00885 [mcp] group (PADK2_00885 [mcp], PADK2_00905 [mcp], PADK2_09770 [mcp], PADK2_11385 [mcp], PADK2_11395 [mcp], PADK2_12365 [mcp], PADK2_12415 [mcp], PADK2_15985 [mcp], PADK2_17475 [mcp], PADK2_17670 [mcp], PADK2_18595 [mcp], PADK2_19395 [mcp], PADK2_22355 [mcp], PADK2_22455 [mcp], PADK2_22460 [mcp], PADK2_23530 [mcp], PADK2_24610 [mcp], PADK2_25705 [mcp], PADK2_26065 [mcp], PADK2_26855 [mcp]) and PADK2_17910 [aer] by demethylation.
- PADK2_17910 [aer] activates the complex of PADK2_00890 [cheW]/PADK2_18405 [cheW]/PADK2_18410 [cheW] + PADK2_00895 [cheA]/PADK2_18435 [cheA].
- PADK2_00885 [mcp] group activates the complex of PADK2_00890 [cheW]/PADK2_18405 [cheW]/PADK2_18410 [cheW] + PADK2_00895 [cheA]/PADK2_18435 [cheA].
- PADK2_00900 [cheY]/PADK2_18445 [cheY] acts indirectly on the complex of fliN + fliM + fliG.
- The complex of fliN + fliM + fliG acts indirectly on the complex of motC/PADK2_26260 [motA] + motB/PADK2_18420 [motB].
- PADK2_00875 [cheD] activates PADK2_00885 [mcp] group and PADK2_17910 [aer].
- PADK2_00880 [cheR]/PADK2_07530 [cheR] activates and inhibits PADK2_00885 [mcp] group and PADK2_17910 [aer] by methylation.
- PADK2_18440 [cheZ] inhibits PADK2_00900 [cheY]/PADK2_18445 [cheY] by dephosphorylation.
- fliN inhibits PADK2_00900 [cheY]/PADK2_18445 [cheY] by dephosphorylation.
- D-Ribose activates PADK2_15925 [rbsB].
- Dipeptide activates PADK2_23410 [dppA] group (PADK2_23410 [dppA], PADK2_23415 [dppA], PADK2_23430 [dppA], PADK2_23440 [dppA], PADK2_28320 [dppA]).

## Genes
- PADK2_00885: aerotaxis transducer Aer2 [K03406]
- PADK2_00905: putative chemotaxis transducer [K03406]
- PADK2_09770: putative chemotaxis transducer [K03406]
- PADK2_11385: putative chemotaxis transducer [K03406]
- PADK2_11395: putative chemotaxis transducer [K03406]
- PADK2_12365: putative chemotaxis transducer [K03406]
- PADK2_12415: putative chemotaxis transducer [K03406]
- PADK2_15985: chemotaxis transducer [K03406]
- PADK2_17475: chemotaxis transducer [K03406]
- PADK2_17670: putative chemotaxis transducer [K03406]
- PADK2_18595: putative chemotaxis transducer [K03406]
- PADK2_19395: putative chemotaxis transducer [K03406]
- PADK2_22355: chemotaxis transducer [K03406]
- PADK2_22455: chemotactic transducer PctA [K03406]
- PADK2_22460: chemotactic transducer PctB [K03406]
- PADK2_23530: chemotaxis transducer [K03406]
- PADK2_24610: putative chemotaxis transducer [K03406]
- PADK2_25705: putative chemotaxis transducer [K03406]
- PADK2_26065: putative chemotaxis transducer [K03406]
- PADK2_26855: putative chemotaxis transducer [K03406]
- PADK2_17910: aerotaxis receptor Aer [K03776]
- PADK2_15925: binding protein component precursor of ABC ribose transporter [K10439]
- PADK2_23410: putative binding protein component of ABC transpor [K12368]
- PADK2_23415: ABC transporter [K12368]
- PADK2_23430: putative binding protein component of ABC transporter [K12368]
- PADK2_23440: putative binding protein component of ABC transporter [K12368]
- PADK2_28320: putative binding protein component of ABC dipeptide transporter [K12368]
- PADK2_00895: putative two-component sensor [K03407; EC 2.7.13.3]
- PADK2_18435: putative two-component sensor [K03407; EC 2.7.13.3]
- PADK2_00890: putative purine-binding chemotaxis protein [K03408]
- PADK2_18405: putative purine-binding chemotaxis protein [K03408]
- PADK2_18410: putative CheW domain protein [K03408]
- PADK2_00900: putative two-component response regulator [K03413]
- PADK2_18445: two-component response regulator CheY [K03413]
- PADK2_18440: chemotaxis protein CheZ [K03414]
- PADK2_00870: chemotaxis-specific methylesterase [K03412; EC 3.1.1.61, 3.5.1.44]
- PADK2_18430: chemotaxis-specific methylesterase [K03412; EC 3.1.1.61, 3.5.1.44]
- PADK2_07525: putative chemotaxis protein [K03415]
- PADK2_00875: putative chemotaxis protein [K03411; EC 3.5.1.44]
- PADK2_00880: putative chemotaxis protein methyltransferase [K00575; EC 2.1.1.80]
- PADK2_07530: putative chemotaxis protein methyltransferase [K00575; EC 2.1.1.80]
- fliG (PADK2_20170): flagellar motor switch protein G [K02410]
- fliM (PADK2_18510): flagellar motor switch protein FliM [K02416]
- fliN (PADK2_18505): flagellar motor switch protein [K02417]
- motC (PADK2_18425): flagellar motor protein [K02556]
- PADK2_26260: flagellar motor protein MotA [K02556]
- PADK2_18420: flagellar motor protein MotD [K02557]
- motB (PADK2_26255): flagellar motor protein MotB [K02557]

This pathway is Bacterial chemotaxis - Pseudomonas aeruginosa DK2.
KEGG pathway pdk02030
Class: Cellular Processes > Cell motility
